A KEGG organism pathway
Organism: Burkholderia thailandensis USAMRU Malaysia #20 (Prokaryotes > Bacteria > Betaproteobacteria > Burkholderia)
Genes are placed on KEGG's reference pathway by orthology. The organism may not use every step.
Only part of this genome's gene assignments is listed here.

[Reactions]
- 2,5-Dichloro-carboxymethylenebut-2-en-4-olide => 2,5-Dichloro-4-oxohex-2-enedioate. 2,5-Dichloro-carboxymethylenebut-2-en-4-olide + H2O <=> 2,5-Dichloro-4-oxohex-2-enedioate (R06835, EC 3.1.1.45). Catalysed by carboxymethylenebutenolidase: BTRA_5665.
- Chloroacetic acid => Glycolate. Chloroacetic acid + H2O <=> Glycolate + Hydrochloric acid (R05287, EC 3.8.1.2, 3.8.1.3). Catalysed by 2-haloacid dehalogenase: dehII (BTRA_1959), dehII (BTRA_5558); haloacetate dehalogenase: BTRA_271.
- cis-2-Chloro-4-carboxymethylenebut-2-en-1,4-olide => 2-Chloromaleylacetate. cis-2-Chloro-4-carboxymethylenebut-2-en-1,4-olide + H2O <=> 2-Chloromaleylacetate (R05511, EC 3.1.1.45). Catalysed by carboxymethylenebutenolidase: BTRA_5665.
- trans-4-Carboxymethylenebut-2-en-4-olide => 2-Maleylacetate. trans-4-Carboxymethylenebut-2-en-4-olide + H2O <=> 2-Maleylacetate (R06838, EC 3.1.1.45). Catalysed by carboxymethylenebutenolidase: BTRA_5665.
- 4-Chlorocatechol => 3-Chloro-cis,cis-muconate. 4-Chlorocatechol + Oxygen <=> 3-Chloro-cis,cis-muconate (R04258, EC 1.13.11.1). Catalysed by catechol 1,2-dioxygenase: catA (BTRA_5534).
- cis-4-Carboxymethylenebut-2-en-4-olide => 2-Maleylacetate. cis-4-Carboxymethylenebut-2-en-4-olide + H2O <=> 2-Maleylacetate (R03893, EC 3.1.1.45). Catalysed by carboxymethylenebutenolidase: BTRA_5665.
- 3-Chloro-cis,cis-muconate => Protoanemonin. 3-Chloro-cis,cis-muconate <=> Protoanemonin + Hydrochloric acid + CO2 (R05390, EC 5.5.1.1). Catalysed by muconate cycloisomerase: catB (BTRA_5535).
- Protoanemonin => cis-Acetylacrylate. Protoanemonin + H2O <=> cis-Acetylacrylate (R05510, EC 3.1.1.45). Catalysed by carboxymethylenebutenolidase: BTRA_5665.
- Tetrachlorocatechol => Tetrachloro-cis,cis-muconate. Tetrachlorocatechol + Oxygen <=> Tetrachloro-cis,cis-muconate (R09134, EC 1.13.11.1). Catalysed by catechol 1,2-dioxygenase: catA.
- 2,3,5-Trichlorodienelactone => 2,3,5-Trichloromaleylacetate. 2,3,5-Trichlorodienelactone + H2O <=> 2,3,5-Trichloromaleylacetate (R09136, EC 3.1.1.45). Catalysed by carboxymethylenebutenolidase: BTRA_5665.

Name of this pathway: Chlorocyclohexane and chlorobenzene degradation - Burkholderia thailandensis USAMRU Malaysia #20
KEGG pathway bthm00361
Class: Metabolism > Xenobiotics biodegradation and metabolism
